TYR-DEG-4HPAC in an organism or community that the file does not name
Subsystem of L_lactis_310 (DriesClose/Validation-PaRMMoSaHN), a genome-scale metabolic model of an organism or community that the file does not name. It holds 18 reactions and 1 gene.

reaction | equation | compartment | EC | gene rule | PMID
Tryptamine:oxygen oxidoreductase(deaminating)(flavin-containing) | H2O + O2 + Tryptamine => NH3 + H2O2 + Indoleacetaldehyde | cytosol | 1.4.3.4, 1.4.3.9 | MAHDIM_01715 | -
Tyramine:oxygen oxidoreductase(deaminating)(flavin-containing) | H2O + O2 + Tyramine => NH3 + H2O2 + 4-Hydroxyphenylacetaldehyde | cytosol | 1.4.3.4, 1.4.3.9 | MAHDIM_01715 | -
Aminoacetone:oxygen oxidoreductase(deaminating)(flavin-containing) | H2O + O2 + Aminoacetone => NH3 + H2O2 + 2-Oxopropanal | cytosol | 1.4.3.4, 1.4.3.9 | MAHDIM_01715 | -
4-[(1R)-2-Amino-1-hydroxyethyl]-1,2-benzenediol:oxygen oxidoreductase(deaminating)(flavin-containing) | H2O + O2 + Arterenol => NH3 + H2O2 + 3,4-Dihydroxymandelaldehyde | cytosol | 1.4.3.4, 1.4.3.9 | MAHDIM_01715 | -
Phenethylamine:oxygen oxidoreductase (deaminating) | H2O + O2 + Phenethylamine => NH3 + H2O2 + alpha-Tolualdehyde | cytosol | 1.4.3.4, 1.4.3.9 | MAHDIM_01715 | -
5-Hydroxytryptamine:oxygen oxidoreductase(deaminating)(flavin-containing) | H2O + O2 + Serotonin => NH3 + H2O2 + 5-Hydroxyindoleacetaldehyde | cytosol | 1.4.3.4, 1.4.3.9 | MAHDIM_01715 | -
4-[(1R)-1-Hydroxy-2-(methylamino)ethyl]-1,2-benzenediol:oxygen oxidoreductase(deaminating)(flavin-containing) | H2O + O2 + L-Adrenaline => H2O2 + Methanamine + 3,4-Dihydroxymandelaldehyde | cytosol | 1.4.3.4, 1.4.3.9 | MAHDIM_01715 | -
N-Acetylputrescine:oxygen oxidoreductase(deaminating)(flavin-containing) | H2O + O2 + N-Acetylputrescine => NH3 + H2O2 + N4-Acetylaminobutanal | cytosol | 1.4.3.4, 1.4.3.9 | MAHDIM_01715 | -
4-(2-Aminoethyl)-1,2-benzenediol:oxygen oxidoreductase(deaminating)(flavin-containing) | H2O + O2 + Dopamine => NH3 + H2O2 + Protocatechuatealdehyde | cytosol | 1.4.3.4, 1.4.3.9 | MAHDIM_01715 | -
N-Methylhistamine:oxygen oxidoreductase (deaminating) (copper-containing) | H2O + O2 + 3-Methylhistamine => NH3 + H2O2 + Methylimidazoleacetaldehyde | cytosol | 1.4.3.4, 1.4.3.9 | MAHDIM_01715 | -
3-Methoxytyramine:oxygen oxidoreductase (deaminating) (copper-containing) | H2O + O2 + 3-Methoxytyramine => NH3 + H2O2 + 3-Methoxy-4-hydroxyphenylacetaldehyde | cytosol | 1.4.3.4, 1.4.3.9 | MAHDIM_01715 | -
L-Normetanephrine:oxygen oxidoreductase (deaminating) (copper-containing) | H2O + O2 + L-Normetanephrine => NH3 + H2O2 + 3-Methoxy-4-hydroxyphenylglycolaldehyde | cytosol | 1.4.3.4, 1.4.3.9 | MAHDIM_01715 | -
L-Metanephrine:oxygen oxidoreductase (deaminating) (flavin-containing) | H2O + O2 + L-Metanephrine => H2O2 + Methanamine + 3-Methoxy-4-hydroxyphenylglycolaldehyde | cytosol | 1.4.3.4, 1.4.3.9 | MAHDIM_01715 | -
3-Hydroxykynurenamine:oxygen oxidoreductase(deaminating)(flavin-containing) | O2 + 3-Hydroxykynurenamine => NH3 + H2O2 + Quinoline-4,8-diol | cytosol | 1.4.3.4, 1.4.3.9 | MAHDIM_01715 | -
5-Hydroxykynurenamine:oxygen oxidoreductase(deaminating)(flavin-containing) | O2 + 5-Hydroxykynurenamine => NH3 + H2O2 + Quinoline-4,6-diol | cytosol | 1.4.3.4, 1.4.3.9 | MAHDIM_01715 | -
didemethylcitalopram:oxygen oxidoreductase(deaminating)(flavin-containing) | H2O + O2 + Didemethylcitalopram => NH3 + H2O2 + Citalopram aldehyde | cytosol | 1.4.3.4, 1.4.3.9 | MAHDIM_01715 | -
Citalopram:oxygen oxidoreductase(deaminating)(flavin-containing) | H2O + O2 + Citalopram => H2O2 + Citalopram aldehyde + (CH3)2NH | cytosol | 1.4.3.4, 1.4.3.9 | MAHDIM_01715 | -
Demethylcitalopram:oxygen oxidoreductase(deaminating)(flavin-containing) | H2O + O2 + Demethylcitalopram => H2O2 + Methanamine + Citalopram aldehyde | cytosol | 1.4.3.4, 1.4.3.9 | MAHDIM_01715 | -